A KEGG organism pathway
Organism: Taylorella equigenitalis ATCC 35865 (Prokaryotes > Bacteria > Betaproteobacteria > Taylorella)
Genes are placed on KEGG's reference pathway by orthology. The organism may not use every step.

Reaction sequence 1 (genes listed for only part of it):
(1) GTP => Formamidopyrimidine nucleoside triphosphate. GTP + H2O <=> Formamidopyrimidine nucleoside triphosphate (R00428, EC 3.5.4.16). Catalysed by GTP cyclohydrolase IA: KUI_0733; GTP cyclohydrolase IB: KUI_1077.
(2) Formamidopyrimidine nucleoside triphosphate => 2,5-Diaminopyrimidine nucleoside triphosphate. Formamidopyrimidine nucleoside triphosphate + H2O <=> 2,5-Diaminopyrimidine nucleoside triphosphate + Formate (R05046, EC 3.5.4.16). Catalysed by GTP cyclohydrolase IA: KUI_0733; GTP cyclohydrolase IB: KUI_1077.
(3) 2,5-Diaminopyrimidine nucleoside triphosphate <=> 2,5-Diamino-6-(5'-triphosphoryl-3',4'-trihydroxy-2'-oxopentyl)-amino-4-oxopyrimidine (R05048, EC 3.5.4.16). Catalysed by GTP cyclohydrolase IA: KUI_0733; GTP cyclohydrolase IB: KUI_1077.
(4) 2,5-Diamino-6-(5'-triphosphoryl-3',4'-trihydroxy-2'-oxopentyl)-amino-4-oxopyrimidine => 7,8-Dihydroneopterin 3'-triphosphate. 7,8-Dihydroneopterin 3'-triphosphate + H2O <=> 2,5-Diamino-6-(5'-triphosphoryl-3',4'-trihydroxy-2'-oxopentyl)-amino-4-oxopyrimidine (R04639, EC 3.5.4.16). Catalysed by GTP cyclohydrolase IA: KUI_0733; GTP cyclohydrolase IB: KUI_1077.
(5) 7,8-Dihydroneopterin 3'-triphosphate => Dihydroneopterin phosphate. Reaction R04638. No gene is listed for this step.
(6) Dihydroneopterin phosphate => 7,8-Dihydroneopterin. Reaction R04621. No gene is listed for this step.
Alternative to steps 5-6: 7,8-Dihydroneopterin 3'-triphosphate => 7,8-Dihydroneopterin. 7,8-Dihydroneopterin 3'-triphosphate + 3 H2O <=> 7,8-Dihydroneopterin + 3 Orthophosphate (R04620, EC 3.1.3.1). Catalysed by alkaline phosphatase: KUI_1446.
(7) 7,8-Dihydroneopterin => 6-(Hydroxymethyl)-7,8-dihydropterin. 7,8-Dihydroneopterin <=> Glycolaldehyde + 6-(Hydroxymethyl)-7,8-dihydropterin (R03504, EC 4.1.2.25). Catalysed by 7,8-dihydroneopterin aldolase/epimerase/oxygenase: folB (KUI_0307).
(8) 6-(Hydroxymethyl)-7,8-dihydropterin => 6-Hydroxymethyl-7,8-dihydropterin diphosphate. ATP + 6-(Hydroxymethyl)-7,8-dihydropterin <=> AMP + 6-Hydroxymethyl-7,8-dihydropterin diphosphate (R03503, EC 2.7.6.3). Catalysed by 2-amino-4-hydroxy-6-hydroxymethyldihydropteridine diphosphokinase: folK (KUI_1258).
(9) From the product of step 7: 6-(Hydroxymethyl)-7,8-dihydropterin => Dihydropteroate. 6-(Hydroxymethyl)-7,8-dihydropterin + 4-Aminobenzoate <=> Dihydropteroate + H2O (R03066, EC 2.5.1.15). Catalysed by dihydropteroate synthase: folP (KUI_1228).
(10) From the product of step 8: 6-Hydroxymethyl-7,8-dihydropterin diphosphate => Dihydropteroate. 6-Hydroxymethyl-7,8-dihydropterin diphosphate + 4-Aminobenzoate <=> Diphosphate + Dihydropteroate (R03067, EC 2.5.1.15). Catalysed by dihydropteroate synthase: folP.
(11) Dihydropteroate => Dihydrofolate. ATP + Dihydropteroate + L-Glutamate <=> ADP + Orthophosphate + Dihydrofolate (R02237, EC 6.3.2.12, 6.3.2.17). Catalysed by dihydrofolate synthase / folylpolyglutamate synthase: folC (KUI_0785).
(12) Dihydrofolate <=> Tetrahydrofolate. Tetrahydrofolate + NAD+ <=> Dihydrofolate + NADH + H+ (R00936, EC 1.5.1.3). Catalysed by dihydrofolate reductase: folA (KUI_0343). Alternatively: Tetrahydrofolate + NADP+ <=> Dihydrofolate + NADPH + H+ (R00939, EC 1.5.1.3). Catalysed by dihydrofolate reductase: folA.

Reaction sequence 2:
(1) GTP => Formamidopyrimidine nucleoside triphosphate. Reaction R00428 (KUI_0733, KUI_1077), as in step 1 of reaction sequence 1.
(2) Formamidopyrimidine nucleoside triphosphate => 2,5-Diaminopyrimidine nucleoside triphosphate. Reaction R05046 (KUI_0733, KUI_1077), as in step 2 of reaction sequence 1.
(3) 2,5-Diaminopyrimidine nucleoside triphosphate => 2,5-Diamino-6-(5'-triphosphoryl-3',4'-trihydroxy-2'-oxopentyl)-amino-4-oxopyrimidine. Reaction R05048 (KUI_0733, KUI_1077), as in step 3 of reaction sequence 1.
(4) 2,5-Diamino-6-(5'-triphosphoryl-3',4'-trihydroxy-2'-oxopentyl)-amino-4-oxopyrimidine => 7,8-Dihydroneopterin 3'-triphosphate. Reaction R04639 (KUI_0733, KUI_1077), as in step 4 of reaction sequence 1.
(5) 7,8-Dihydroneopterin 3'-triphosphate => 6-Carboxy-5,6,7,8-tetrahydropterin. 7,8-Dihydroneopterin 3'-triphosphate + H2O <=> 6-Carboxy-5,6,7,8-tetrahydropterin + Acetaldehyde + Triphosphate (R09959, EC 4.1.2.50). Catalysed by 6-pyruvoyltetrahydropterin/6-carboxytetrahydropterin synthase: KUI_0273.
(6) 6-Carboxy-5,6,7,8-tetrahydropterin => 7-Carboxy-7-carbaguanine. 6-Carboxy-5,6,7,8-tetrahydropterin <=> 7-Carboxy-7-carbaguanine + Ammonia (R10002, EC 4.3.99.3). Catalysed by 7-carboxy-7-deazaguanine synthase: KUI_0274.
(7) 7-Carboxy-7-carbaguanine => 7-Cyano-7-carbaguanine. 2 ATP + Ammonia + 7-Carboxy-7-carbaguanine <=> 2 AMP + 2 Diphosphate + 7-Cyano-7-carbaguanine (R09978, EC 6.3.4.20). Catalysed by 7-cyano-7-deazaguanine synthase: KUI_0272.
(8) 7-Cyano-7-carbaguanine => 7-Aminomethyl-7-carbaguanine. 7-Aminomethyl-7-carbaguanine + 2 NADP+ <=> 7-Cyano-7-carbaguanine + 2 NADPH + 2 H+ (R07605, EC 1.7.1.13). Catalysed by 7-cyano-7-deazaguanine reductase: queF (KUI_0303).

Further reactions:
GTP => 2,5-Diamino-6-(5-phospho-D-ribosylamino)pyrimidin-4(3H)-one. GTP + 4 H2O <=> Formate + 2,5-Diamino-6-(5-phospho-D-ribosylamino)pyrimidin-4(3H)-one + 2 Orthophosphate (R00425, EC 3.5.4.25). Catalysed by 3,4-dihydroxy 2-butanone 4-phosphate synthase / GTP cyclohydrolase II: ribB2 (KUI_0367).
7,8-Dihydroneopterin 3'-triphosphate => 6-Pyruvoyltetrahydropterin. 7,8-Dihydroneopterin 3'-triphosphate <=> 6-Pyruvoyltetrahydropterin + Triphosphate (R04286, EC 4.2.3.12). Catalysed by 6-pyruvoyltetrahydropterin/6-carboxytetrahydropterin synthase: KUI_0273.
7,8-Dihydroneopterin => 7,8-Dihydroxanthopterin. 7,8-Dihydroneopterin + Oxygen <=> 7,8-Dihydroxanthopterin + Formate + Glycolaldehyde (R11037, EC 1.13.11.81). Catalysed by 7,8-dihydroneopterin aldolase/epimerase/oxygenase: folB.
7,8-Dihydroneopterin <=> 7,8-Dihydromonapterin (R11073, EC 5.1.99.8). Catalysed by 7,8-dihydroneopterin aldolase/epimerase/oxygenase: folB.
Dihydrofolate <=> Folate. Dihydrofolate + NAD+ <=> Folate + NADH + H+ (R02235, EC 1.5.1.3). Catalysed by dihydrofolate reductase: folA.
Folate => Tetrahydrofolate. Tetrahydrofolate + 2 NAD+ <=> Folate + 2 NADH + 2 H+ (R00937, EC 1.5.1.3). Catalysed by dihydrofolate reductase: folA.
Tetrahydrofolate <=> THF-L-glutamate. ATP + Tetrahydrofolate + L-Glutamate <=> ADP + Orthophosphate + THF-L-glutamate (R00942, EC 6.3.2.17). Catalysed by dihydrofolate synthase / folylpolyglutamate synthase: folC.
Folate => Tetrahydrofolate. Tetrahydrofolate + 2 NADP+ <=> Folate + 2 NADPH + 2 H+ (R00940, EC 1.5.1.3). Catalysed by dihydrofolate reductase: folA.
Dihydrofolate <=> Folate. Dihydrofolate + NADP+ <=> Folate + NADPH + H+ (R02236, EC 1.5.1.3). Catalysed by dihydrofolate reductase: folA.
7,8-Dihydrobiopterin => Tetrahydrobiopterin. Tetrahydrobiopterin + NADP+ <=> 7,8-Dihydrobiopterin + NADPH + H+ (R11765, EC 1.5.1.3). Catalysed by dihydrofolate reductase: folA.
THF-polyglutamate <=> THF-polyglutamate. ATP + THF-polyglutamate(n) + L-Glutamate <=> ADP + Orthophosphate + THF-polyglutamate(n+1) (R04241, EC 6.3.2.17). Catalysed by dihydrofolate synthase / folylpolyglutamate synthase: folC.

This pathway is Folate biosynthesis - Taylorella equigenitalis ATCC 35865.
KEGG pathway tea00790
Class: Metabolism > Metabolism of cofactors and vitamins

Modules complete in this genome:
Tetrahydrofolate biosynthesis, GTP => THF (M00126)
PreQ1 biosynthesis, GTP => 7-Aminomethyl-7-deazaguanine (M00988)
